P2_A11 (Mvgnu/glyclact): Cell Envelope Biosynthesis
Organism: an organism or community that the file does not name
50 reactions and 27 genes.
The model file names no subsystems; reactions are grouped by the subsystem or pathway that their identifiers have in BiGG, VMH, KEGG or MetaCyc, so a group may be only a fragment of its pathway.

1. 3-hydroxyacyl-[acyl-carrier-protein] dehydratase (n-C8:0), EC 2.3.1.-, 2.3.1.85, 2.3.1.86, 4.2.1.58, 4.2.1.59, 4.2.1.61
   (R)-3-Hydroxyoctanoyl-[acyl-carrier protein] -> H2O + Trans-Oct-2-enoyl-[acyl-carrier protein]  (cytosol)
   Genes: BBACCPMK_00301 or BBACCPMK_02332

2. Enoyl-[acyl-carrier-protein] reductase (NADH) (n-C8:0), EC 2.3.1.-
   H+ + Nicotinamide adenine dinucleotide - reduced + Trans-Oct-2-enoyl-[acyl-carrier protein] -> Nicotinamide adenine dinucleotide + Octanoyl-ACP (n-C8:0ACP)  (cytosol)
   Genes: BBACCPMK_01059 or BBACCPMK_02829

3. Fatty-acyl-ACP hydrolase, EC 3.1.2.21
   H2O + Octanoyl-ACP (n-C8:0ACP) -> Acyl carrier protein + H+ + Octanoate (n-C8:0)  (cytosol)
   Genes: BBACCPMK_00678

4. Acyl-[acyl-carrier-protein] synthetase  (n-C14:1), EC 6.2.1.20
   Acyl carrier protein + ATP + Tetradecenoate (n-C14:1) -> AMP + Diphosphate + Cis-tetradec-7-enoyl-[acyl-carrier protein] (n-C14:1)  (cytosol)
   Genes: BBACCPMK_02256

5. Fatty-acyl-ACP hydrolase, EC 3.1.2.14
   H2O + Cis-tetradec-7-enoyl-[acyl-carrier protein] (n-C14:1) -> Acyl carrier protein + H+ + Tetradecenoate (n-C14:1)  (cytosol)
   Genes: BBACCPMK_00678

6. Acyl-[acyl-carrier-protein] synthetase  (n-C16:1)
   Acyl carrier protein + ATP + Hexadecenoate (n-C16:1) -> AMP + Cis-hexadec-9-enoyl-[acyl-carrier protein] (n-C16:1) + Diphosphate  (cytosol)
   Genes: BBACCPMK_02256

7. Fatty-acyl-ACP hydrolase, EC 3.1.2.14
   H2O + Cis-hexadec-9-enoyl-[acyl-carrier protein] (n-C16:1) -> Acyl carrier protein + H+ + Hexadecenoate (n-C16:1)  (cytosol)
   Genes: BBACCPMK_00678

8. Acyl-[acyl-carrier-protein] synthetase  (n-C12:0), EC 6.2.1.
   Acyl carrier protein + ATP + Dodecanoate (n-C12:0) -> AMP + Dodecanoyl-ACP (n-C12:0ACP) + Diphosphate  (cytosol)
   Genes: BBACCPMK_02256

9. Fatty-acyl-ACP hydrolase, EC 3.1.2.21
   Dodecanoyl-ACP (n-C12:0ACP) + H2O -> Acyl carrier protein + Dodecanoate (n-C12:0) + H+  (cytosol)
   Genes: BBACCPMK_00678

10. Acyl-[acyl-carrier-protein] synthetase  (n-C8:0), EC 6.2.1.
   Acyl carrier protein + ATP + Octanoate (n-C8:0) -> AMP + Octanoyl-ACP (n-C8:0ACP) + Diphosphate  (cytosol)
   Genes: BBACCPMK_02256

11. Enoyl-[acyl-carrier-protein] reductase (NADPH) (n-C8:0), EC 2.3.1.86
   H+ + Nicotinamide adenine dinucleotide phosphate - reduced + Trans-Oct-2-enoyl-[acyl-carrier protein] -> Nicotinamide adenine dinucleotide phosphate + Octanoyl-ACP (n-C8:0ACP)  (cytosol)
   Genes: BBACCPMK_02829

12. D-alanine-D-alanine ligase (reversible), EC 6.3.2.4
   2 D-Alanine + ATP <-> ADP + D-Alanyl-D-alanine + H+ + Phosphate  (cytosol)
   Genes: BBACCPMK_00201 or BBACCPMK_00202 or BBACCPMK_00702

13. UDP-N-acetylmuramoyl-L-alanyl-D-glutamyl-meso-2,6-diaminopimeloyl-D-alanyl-D-alanine synthetase, EC 6.3.2.10
   D-Alanyl-D-alanine + ATP + UDP-N-acetylmuramoyl-L-alanyl-D-gamma-glutamyl-meso-2,6-diaminopimelate -> ADP + H+ + Phosphate + UDP-N-acetylmuramoyl-L-alanyl-D-glutamyl-meso-2,6-diaminopimeloyl-D-alanyl-D-alanine  (cytosol)
   Genes: BBACCPMK_00195

14. Phospho-N-acetylmuramoyl-pentapeptide-transferase (meso-2,6-diaminopimelate), EC 2.7.8.13
   Undecaprenyl phosphate + UDP-N-acetylmuramoyl-L-alanyl-D-glutamyl-meso-2,6-diaminopimeloyl-D-alanyl-D-alanine -> Undecaprenyl-diphospho-N-acetylmuramoyl-L-alanyl-D-glutamyl-meso-2,6-diaminopimeloyl-D-alanyl-D-alanine + UMP  (cytosol)
   Genes: BBACCPMK_00196

15. UDP-N-acetylglucosamine-N-acetylmuramyl-(pentapeptide)pyrophosphoryl-undecaprenol N-acetylglucosamine transferase, EC 2.4.1.227
   UDP-N-acetyl-D-glucosamine + Undecaprenyl-diphospho-N-acetylmuramoyl-L-alanyl-D-glutamyl-meso-2,6-diaminopimeloyl-D-alanyl-D-alanine -> H+ + Undecaprenyl-diphospho-N-acetylmuramoyl-(N-acetylglucosamine)-L-ala-D-glu-meso-2,6-diaminopimeloyl-D-ala-D-ala + UDP  (cytosol)
   Genes: BBACCPMK_00199

16. Fatty-acid-CoA ligase (decanoate transport via vectoral Co-A coupling)
   ATP [cytosol] + Coenzyme A [cytosol] + Decanoate (n-C10:0) [periplasm] + H+ [periplasm] -> AMP [cytosol] + Decanoyl-CoA (n-C10:0CoA) [cytosol] + H+ [cytosol] + Diphosphate [cytosol]
   Genes: BBACCPMK_03281

17. Fatty-acid-CoA thioesterase (decanoate), EC 3.1.2.2
   Decanoyl-CoA (n-C10:0CoA) + H2O -> Coenzyme A + Decanoate (n-C10:0) + H+  (cytosol)
   Genes: BBACCPMK_00615

18. Fatty-acid-CoA ligase (dodecanoate transport via vectoral Co-A coupling)
   ATP [cytosol] + Coenzyme A [cytosol] + Dodecanoate (n-C12:0) [periplasm] + H+ [periplasm] -> AMP [cytosol] + Dodecanoyl-CoA (n-C12:0CoA) [cytosol] + H+ [cytosol] + Diphosphate [cytosol]
   Genes: BBACCPMK_03281

19. Fatty-acid-CoA thioesterase (dodecanoate), EC 3.1.2.2
   Dodecanoyl-CoA (n-C12:0CoA) + H2O -> Coenzyme A + Dodecanoate (n-C12:0) + H+  (cytosol)
   Genes: BBACCPMK_00615

20. Fatty-acid-CoA ligase (tetradecanoate transport via vectoral Co-A coupling)
   ATP [cytosol] + Coenzyme A [cytosol] + H+ [periplasm] + Tetradecanoate (n-C14:0) [periplasm] -> AMP [cytosol] + H+ [cytosol] + Diphosphate [cytosol] + Tetradecanoyl-CoA (n-C14:0CoA) [cytosol]
   Genes: BBACCPMK_03281

21. Fatty-acid-CoA thioesterase (tetradecanoate), EC 3.1.2.2
   H2O + Tetradecanoyl-CoA (n-C14:0CoA) -> Coenzyme A + H+ + Tetradecanoate (n-C14:0)  (cytosol)
   Genes: BBACCPMK_00615

22. Fatty-acid-CoA ligase (tetradecenoate transport via vectoral Co-A coupling)
   ATP [cytosol] + Coenzyme A [cytosol] + H+ [periplasm] + Tetradecenoate (n-C14:1) [periplasm] -> AMP [cytosol] + H+ [cytosol] + Diphosphate [cytosol] + Tetradecenoyl-CoA (n-C14:1CoA) [cytosol]
   Genes: BBACCPMK_03281

23. Fatty-acid-CoA thioesterase (tetradecenoate)
   H2O + Tetradecenoyl-CoA (n-C14:1CoA) -> Coenzyme A + H+ + Tetradecenoate (n-C14:1)  (cytosol)
   Genes: BBACCPMK_00615

24. Fatty-acid-CoA ligase (hexadecanoate transport via vectoral Co-A coupling)
   ATP [cytosol] + Coenzyme A [cytosol] + H+ [periplasm] + Hexadecanoate (n-C16:0) [periplasm] -> AMP [cytosol] + H+ [cytosol] + Palmitoyl-CoA (n-C16:0CoA) [cytosol] + Diphosphate [cytosol]
   Genes: BBACCPMK_03281

25. Fatty-acid-CoA thioesterase (hexadecanoate), EC 3.1.2.2, 3.1.2.22
   H2O + Palmitoyl-CoA (n-C16:0CoA) -> Coenzyme A + H+ + Hexadecanoate (n-C16:0)  (cytosol)
   Genes: BBACCPMK_00615

26. Fatty-acid-CoA ligase (hexadecenoate transport via vectoral Co-A coupling)
   ATP [cytosol] + Coenzyme A [cytosol] + H+ [periplasm] + Hexadecenoate (n-C16:1) [periplasm] -> AMP [cytosol] + H+ [cytosol] + Hexadecenoyl-CoA (n-C16:1CoA) [cytosol] + Diphosphate [cytosol]
   Genes: BBACCPMK_03281

27. Fatty-acid-CoA thioesterase (hexadecenoate)
   H2O + Hexadecenoyl-CoA (n-C16:1CoA) -> Coenzyme A + H+ + Hexadecenoate (n-C16:1)  (cytosol)
   Genes: BBACCPMK_00615

28. Fatty-acid-CoA ligase (octadecanoate transport via vectoral Co-A coupling)
   ATP [cytosol] + Coenzyme A [cytosol] + H+ [periplasm] + Octadecanoate (n-C18:0) [periplasm] -> AMP [cytosol] + H+ [cytosol] + Diphosphate [cytosol] + Stearoyl-CoA (n-C18:0CoA) [cytosol]
   Genes: BBACCPMK_03281

29. Fatty-acid-CoA thioesterase (octadecanoate), EC 3.1.2.2
   H2O + Stearoyl-CoA (n-C18:0CoA) -> Coenzyme A + H+ + Octadecanoate (n-C18:0)  (cytosol)
   Genes: BBACCPMK_00615

30. Fatty-acid-CoA ligase (octadecenoate transport via vectoral Co-A coupling)
   ATP [cytosol] + Coenzyme A [cytosol] + H+ [periplasm] + Octadecenoate (n-C18:1) [periplasm] -> AMP [cytosol] + H+ [cytosol] + Octadecenoyl-CoA (n-C18:1CoA) [cytosol] + Diphosphate [cytosol]
   Genes: BBACCPMK_03281

31. Fatty-acid-CoA thioesterase (octadecenoate)
   H2O + Octadecenoyl-CoA (n-C18:1CoA) -> Coenzyme A + H+ + Octadecenoate (n-C18:1)  (cytosol)
   Genes: BBACCPMK_00615

32. Fatty-acid-CoA ligase (hexanoate transport via vectoral Co-A coupling)
   ATP [cytosol] + Coenzyme A [cytosol] + H+ [periplasm] + Hexanoate (n-C6:0) [periplasm] -> AMP [cytosol] + H+ [cytosol] + Hexanoyl-CoA (n-C6:0CoA) [cytosol] + Diphosphate [cytosol]
   Genes: BBACCPMK_03281

33. Fatty-acid-CoA thioesterase (hexanoate)
   H2O + Hexanoyl-CoA (n-C6:0CoA) -> Coenzyme A + H+ + Hexanoate (n-C6:0)  (cytosol)
   Genes: BBACCPMK_00615

34. Fatty-acid-CoA ligase (octanoate transport via vectoral Co-A coupling)
   ATP [cytosol] + Coenzyme A [cytosol] + H+ [periplasm] + Octanoate (n-C8:0) [periplasm] -> AMP [cytosol] + H+ [cytosol] + Octanoyl-CoA (n-C8:0CoA) [cytosol] + Diphosphate [cytosol]
   Genes: BBACCPMK_03281

35. Fatty-acid-CoA thioesterase (octanoate)
   H2O + Octanoyl-CoA (n-C8:0CoA) -> Coenzyme A + H+ + Octanoate (n-C8:0)  (cytosol)
   Genes: BBACCPMK_00615

36. Glucosamine-1-phosphate N-acetyltransferase, EC 2.3.1.157, 2.3.1.4
   Acetyl-CoA + D-Glucosamine 1-phosphate -> N-Acetyl-D-glucosamine 1-phosphate + Coenzyme A + H+  (cytosol)
   Genes: BBACCPMK_02170

37. UDP-N-acetylglucosamine diphosphorylase, EC 2.7.7.23
   N-Acetyl-D-glucosamine 1-phosphate + H+ + UTP -> Diphosphate + UDP-N-acetyl-D-glucosamine  (cytosol)
   Genes: BBACCPMK_02170

38. UDP-N-acetylglucosamine 1-carboxyvinyltransferase, EC 2.5.1.7
   Phosphoenolpyruvate + UDP-N-acetyl-D-glucosamine -> Phosphate + UDP-N-acetyl-3-O-(1-carboxyvinyl)-D-glucosamine  (cytosol)
   Genes: BBACCPMK_00549

39. UTP-glucose-1-phosphate uridylyltransferase (irreversible), EC 2.7.7.64, 2.7.7.9
   D-Glucose 1-phosphate + H+ + UTP -> Diphosphate + UDPglucose  (cytosol)

40. Glutamine-fructose-6-phosphate transaminase, EC 2.6.1.16
   D-Fructose 6-phosphate + L-Glutamine -> D-Glucosamine 6-phosphate + L-Glutamate  (cytosol)
   Genes: BBACCPMK_00224 or BBACCPMK_02171

41. Phosphoglucosamine mutase, EC 5.4.2.10
   D-Glucosamine 1-phosphate <-> D-Glucosamine 6-phosphate  (cytosol)
   Genes: BBACCPMK_00535

42. Glutamate racemase, EC 5.1.1.3
   D-Glutamate <-> L-Glutamate  (cytosol)
   Genes: BBACCPMK_02778

43. Myo-inositol 1-phosphatase, EC 3.1.3.25
   H2O + 1D-myo-Inositol 1-phosphate -> Myo-Inositol + Phosphate  (cytosol)
   Genes: BBACCPMK_01129

44. UDP-N-acetylmuramoyl-L-alanine synthetase, EC 6.3.2.8
   L-Alanine + ATP + UDP-N-acetylmuramate -> ADP + H+ + Phosphate + UDP-N-acetylmuramoyl-L-alanine  (cytosol)
   Genes: BBACCPMK_00200

45. UDP-N-acetylmuramoyl-L-alanyl-D-glutamate synthetase, EC 6.3.2.9
   ATP + D-Glutamate + UDP-N-acetylmuramoyl-L-alanine -> ADP + H+ + Phosphate + UDP-N-acetylmuramoyl-L-alanyl-D-glutamate  (cytosol)
   Genes: BBACCPMK_00197

46. UDP-N-acetylmuramoyl-L-alanyl-D-glutamyl-meso-2,6-diaminopimelate synthetase, EC 6.3.2.13
   Meso-2,6-Diaminoheptanedioate + ATP + UDP-N-acetylmuramoyl-L-alanyl-D-glutamate -> ADP + H+ + Phosphate + UDP-N-acetylmuramoyl-L-alanyl-D-gamma-glutamyl-meso-2,6-diaminopimelate  (cytosol)
   Genes: BBACCPMK_00194

47. Undecaprenyl-diphosphatase
   H2O + Undecaprenyl diphosphate -> H+ + Phosphate + Undecaprenyl phosphate  (cytosol)
   Genes: BBACCPMK_00427 or BBACCPMK_01860

48. Undecaprenyl phosphate transport (external to cytoplasm)
   Undecaprenyl phosphate [extracellular space] -> Undecaprenyl phosphate [cytosol]

49. GDP-mannose phyrophosphatase, EC 3.6.1.-, 3.6.1.21
   GDP-D-mannose + H2O -> GMP + 2 H+ + D-Mannose 1-phosphate  (cytosol)
   Genes: BBACCPMK_01205

50. Mannose-1-phosphate guanylyltransferase (GDP), EC 2.7.7.22
   GDP + H+ + D-Mannose 1-phosphate -> GDP-D-mannose + Phosphate  (cytosol)

Genes: BBACCPMK_00301, BBACCPMK_02332, BBACCPMK_02256, BBACCPMK_00201, BBACCPMK_00202, BBACCPMK_00702, BBACCPMK_01059, BBACCPMK_02829, BBACCPMK_00678, BBACCPMK_00615, BBACCPMK_03281, BBACCPMK_02170, BBACCPMK_01205, BBACCPMK_00224, BBACCPMK_02171, BBACCPMK_02778, BBACCPMK_01129, BBACCPMK_00196, BBACCPMK_00535, BBACCPMK_00194, BBACCPMK_00549, BBACCPMK_00199, BBACCPMK_00197, BBACCPMK_00200, BBACCPMK_00427, BBACCPMK_01860, BBACCPMK_00195